Organism: Mus musculus
Category: Metabolic
Propagated by homology from PW037568

## Summary
A triglyceride (TG, triacylglycerol, TAG, or triacylglyceride) is an ester derived from glycerol and three fatty acids. Triglycerides are the main constituents of body fat in humans and other animals, as well as vegetable fat. They are also present in the blood to enable the bidirectional transference of adipose fat and blood glucose from the liver, and are a major component of human skin oils. (Wikipedia) De novo biosynthesis of triglycerides is also known as the phosphatidic acid pathway, and it is mainly associated with the liver and adipose tissue. All membrane-localized enzymes are coloured dark green in the image. First, dihydroxyacetone phosphate (or glycerone phosphate) from glycolysis is used by the cytosolic enzyme glycerol-3-phosphate dehydrogenase [NAD(+)] to synthesize sn-glycerol 3-phosphate. Second, the mitochondrial outer membrane enzyme glycerol-3-phosphate acyltransferase esterifies an acyl-group to the sn-1 position of sn-glycerol 3-phosphate to form 1-acyl-sn-glycerol 3-phosphate (lysophosphatidic acid or LPA). The next three steps are localized to the endoplasmic reticulum membrane. The enzyme 1-acyl-sn-glycerol-3-phosphate acyltransferase converts LPA into phosphatidic acid (1,2-diacyl-sn-glycerol 3-phosphate) by esterifying an acyl-group to the sn-2 position of the glycerol backbone. Next, magnesium-dependent phosphatidate phosphatase catalyzes the conversion of phosphatidic acid into diacylglycerol. Last, the enzyme diacylglycerol O-acyltransferase synthesizes triacylglycerol from diacylglycerol and a fatty acyl-CoA.

## Reactions among these elements
1. Dihydroxyacetone phosphate + NADH => Glycerol 3-phosphate + NAD; enzyme: Glycerol-3-phosphate dehydrogenase [NAD(+)], cytoplasmic (Gpd1)
2. Docosanoyl-CoA + Glycerol 3-phosphate => Coenzyme A + LysoPA(22:0/0:0); enzyme: Glycerol-3-phosphate acyltransferase (Gpam)
3. LysoPA(22:0/0:0) + Isooctadecanoyl-CoA => Coenzyme A + PA(22:0/i-18:0); enzyme: 1-Acyl-sn-glycerol-3-phosphate acyltransferase (Agpat2)
4. PA(22:0/i-18:0) + Water => DG(22:0/i-18:0/0:0) + Phosphate; enzyme: Phosphatidate phosphatase (Lpin1)
5. DG(22:0/i-18:0/0:0) + Anteisopentadecanoyl-CoA => TG(22:0/i-18:0/a-15:0) + Coenzyme A; enzyme: Diacylglycerol O-acyltransferase

## Proteins
Glycerol-3-phosphate dehydrogenase [NAD(+)], cytoplasmic (Gpd1, P13707); Glycerol-3-phosphate dehydrogenase [NAD(+)], cytoplasmic (Gpd1, Q5DTS5); Glycerol-3-phosphate acyltransferase; 1-acyl-sn-glycerol-3-phosphate acyltransferase

## Genes in the diagram
Gpam, Agpat1, Lpin1, Dgat1

## Metabolites
Anteisopentadecanoyl-CoA; Coenzyme A; DG(22:0/i-18:0/0:0); Dihydroxyacetone phosphate; Docosanoyl-CoA; Glycerol 3-phosphate; Hydrogen Ion; Isooctadecanoyl-CoA; LysoPA(22:0/0:0); NAD; NADH; PA(22:0/i-18:0); Phosphate; TG(22:0/i-18:0/a-15:0); Water

Pathway: De Novo Triacylglycerol Biosynthesis TG(22:0/i-18:0/a-15:0) (PW144068)